One subsystem of Model Exported from COBRA Toolbox (emilpaulitz/PCM), a genome-scale metabolic model of an organism or community that the file does not name: 15 reactions and 78 genes.

- 2-Phosphoglycerate <-> H2O, water + Phosphoenolpyruvate in the chloroplast. 2-phospho-D-glycerate hydro-lyase (phosphoenolpyruvate-forming) (EC 4.2.1.11), encoded by LOC107781796 or LOC107832416 or lcl_NW_015863651.1_prot_XP_016515746.1_28060 or lcl_NW_015907946.1_prot_XP_016458052.1_51719.
- H2O, water + Adenosine 5-triphosphate + Pyruvate -> Orthophosphate + Adenosine 5-monophosphate + Phosphoenolpyruvate + 2 H+, proton in the chloroplast. ATP:pyruvate,water phosphotransferase (EC 2.7.9.2), encoded by GRMZM2G412611_T01.CDS. Evidence and GPR from Uniprot or BRENDA
- Adenosine 5-diphosphate + Phosphoenolpyruvate + H+, proton -> Adenosine 5-triphosphate + Pyruvate in the chloroplast. Pyr kinase (EC 2.7.1.40), encoded by ((lcl_NW_015832606.1_prot_XP_016504964.1_18350 or lcl_NW_015909863.1_prot_XP_016459971.1_53441) and (lcl_NW_015874192.1_prot_XP_016435402.1_31365 or lcl_NW_015903090.1_prot_XP_016453088.1_47233 or lcl_NW_015914646.1_prot_XP_016464606.1_57632)) or ((lcl_NW_015874192.1_prot_XP_016435402.1_31365 or lcl_NW_015903090.1_prot_XP_016453088.1_47233 or lcl_NW_015914646.1_prot_XP_016464606.1_57632) and (lcl_NW_015825970.1_prot_XP_016502515.1_16148 or lcl_NW_015909089.1_prot_XP_016459341.1_52879)).
- Adenosine 5-triphosphate + Orthophosphate + Pyruvate -> Diphosphate, Pyrophosphate + Adenosine 5-monophosphate + Phosphoenolpyruvate + H+, proton in the chloroplast. ATP:pyruvate,phosphate phosphotransferase (EC 2.7.9.1), encoded by lcl_NW_015796770.1_prot_XP_016451591.1_4528 or lcl_NW_015796770.1_prot_XP_016451598.1_4529 or lcl_NW_015796770.1_prot_XP_016451605.1_4530 or lcl_NW_015906621.1_prot_XP_016456777.1_50579 or lcl_NW_015906621.1_prot_XP_016456778.1_50580.
- 2 Pyruvate + H+, proton -> CO2, carbon dioxide + 2-Acetolactate in the chloroplast. pyruvate:pyruvate acetaldehydetransferase (decarboxylating); (EC 2.2.1.6), encoded by LOC107787457 or LOC107799742 or lcl_NW_015807902.1_prot_XP_016495041.1_9395 or lcl_NW_015931609.1_prot_XP_016478370.1_70016.
- Adenosine 5-triphosphate + H+, proton + D-Fructose 6-phosphate -> Adenosine 5-diphosphate + Fructose 1,6-bisphosphate in the chloroplast. ATP:D-fructose-6-phosphate 1-phosphotransferase (EC 2.7.1.11), encoded by LOC107776410 or LOC107800470 or LOC107810931 or lcl_NW_015932684.1_prot_XP_016479126.1_70704.
- Adenosine 5-triphosphate + beta-D-Glucose <-> Adenosine 5-diphosphate + H+, proton + beta-D-glucose 6-phosphate in the chloroplast. ATP:beta-D-glucose 6-phosphotransferase (EC 2.7.1.1, 2.7.1.2), encoded by LOC107790581 or LOC107816110.
- Adenosine 5-triphosphate + H+, proton + alpha-D-Glucose <-> Adenosine 5-diphosphate + alpha-D-Glucose 6-phosphate in the chloroplast. ATP:alpha-D-glucose 6-phosphotransferase (EC 2.7.1.1, 2.7.1.2), encoded by LOC107790581 or LOC107816110.
- 2 H+, proton + Glucose 1-phosphate <-> alpha-D-Glucose 6-phosphate in the chloroplast. alpha-D-Glucose 1-phosphate 1,6-phosphomutase (EC 5.4.2.2), encoded by LOC107761864 or LOC107782098 or lcl_NW_015874859.1_prot_XP_016435641.1_31580 or lcl_NW_015908324.1_prot_XP_016458416.1_52050 or lcl_NW_015908324.1_prot_XP_016458417.1_52047 or lcl_NW_015908324.1_prot_XP_016458418.1_52049 or lcl_NW_015908324.1_prot_XP_016458419.1_52046 or lcl_NW_015908324.1_prot_XP_016458420.1_52048.
- Nicotinamide adenine dinucleotide + Enzyme N6-(dihydrolipoyl)lysine <-> Nicotinamide adenine dinucleotide - reduced + H+, proton + Enzyme N6-(lipoyl)lysine in the chloroplast. enzyme N6-(dihydrolipoyl)lysine:NAD+ oxidoreductase (EC 1.8.1.4), encoded by (lcl_NW_015910174.1_prot_XP_016460262.1_53694 or lcl_NW_015910174.1_prot_XP_016460263.1_53695 or lcl_NW_015910174.1_prot_XP_016460264.1_53696 or lcl_NW_015941866.1_prot_XP_016485574.1_76489 or lcl_NW_015941866.1_prot_XP_016485575.1_76490) and (lcl_NW_015806672.1_prot_XP_016494482.1_8890 or lcl_NW_015827057.1_prot_XP_016502929.1_16519 or lcl_NW_015936778.1_prot_XP_016482274.1_73518) and (lcl_NW_015895534.1_prot_XP_016447704.1_42435 or lcl_NW_015940529.1_prot_XP_016484703.1_75693) and (lcl_NW_015798290.1_prot_XP_016459455.1_5259 or lcl_NW_015906973.1_prot_XP_016457120.1_50881).
- Nicotinamide adenine dinucleotide + (S)-Lactate <-> Nicotinamide adenine dinucleotide - reduced + Pyruvate + 2 H+, proton in the chloroplast. (S)-lactate:NAD+ oxidoreductase (EC 1.1.1.27), encoded by Potri.003G111200 or Potri.001G122400. Evidence and GPR from Uniprot or BRENDA
- 2-(alpha-Hydroxyethyl)thiamine diphosphate + Enzyme N6-(lipoyl)lysine <-> ThPP, Thiamine pyrophosphate + (R)-N6-(S8-acetyldihydrolipoyl)-L-lysine residue in the chloroplast. 2-(alpha-Hydroxyethyl)thiamine diphosphate:lipoamide (EC 1.2.4.1), encoded by LOC107760338 or LOC107770390 or LOC107797637 or LOC107797927 or LOC107825096 or LOC107830854 or lcl_NW_015792736.1_prot_XP_016514014.1_2570 or lcl_NW_015818772.1_prot_XP_016499762.1_13653 or lcl_NW_015869782.1_prot_XP_016433857.1_29973 or lcl_NW_015880302.1_prot_XP_016437450.1_33210 or lcl_NW_015890470.1_prot_XP_016445179.1_40162 or lcl_NW_015928468.1_prot_XP_016476024.1_67898.
- ThPP, Thiamine pyrophosphate + Acetaldehyde -> 2-(alpha-Hydroxyethyl)thiamine diphosphate in the chloroplast. rxn00544 (EC 4.1.1.1), no gene assigned. Evidence and GPR from Uniprot or BRENDA
- Adenosine 5-triphosphate + Coenzyme A + Acetate -> Diphosphate, Pyrophosphate + Adenosine 5-monophosphate + [FA0705] CoA 2:0 [Acetyl coenzyme A] in the chloroplast. Acetate:CoA ligase (AMP-forming) (EC 6.2.1.1), encoded by lcl_NW_015820059.1_prot_XP_016500244.1_14094 or lcl_NW_015820059.1_prot_XP_016500245.1_14093 or lcl_NW_015820059.1_prot_XP_016500247.1_14096 or lcl_NW_015820059.1_prot_XP_016500248.1_14095 or lcl_NW_015820059.1_prot_XP_016500249.1_14098 or lcl_NW_015820059.1_prot_XP_016500250.1_14097 or lcl_NW_015845018.1_prot_XP_016509177.1_22131 or lcl_NW_015845018.1_prot_XP_016509178.1_22132 or lcl_NW_015845018.1_prot_XP_016509179.1_22133 or lcl_NW_015898172.1_prot_XP_016448408.1_43066 or lcl_NW_015898172.1_prot_XP_016448409.1_43067 or lcl_NW_015898172.1_prot_XP_016448410.1_43068.
- Glyceraldehyde 3-phosphate <-> Dihydroxyacetone phosphate in the chloroplast. D-glyceraldehyde-3-phosphate aldose-ketose-isomerase (EC 5.3.1.1), encoded by LOC107760622 or LOC107769721 or LOC107806500 or lcl_NW_015885035.1_prot_XP_016439038.1_34636 or lcl_NW_015942802.1_prot_XP_016486151.1_77016.

Subsystem: Glycolysis / Gluconeogenesis